batch_ecHMR2 (SysBioChalmers/EnzymeConstrained_humanModels): Glucocorticoid biosynthesis
Organism: Homo sapiens
10 reactions and 7 genes.

1. 3Beta-Hydroxy-Delta5-Steroid Dehydrogenase
   NAD+ + pregnenolone => H+ + NADH + pregn-5-ene-3,20-dione  (cytosol)
   Genes: HSD3B1 or HSD3B2

2. Steroid Delta-Isomerase
   pregn-5-ene-3,20-dione => progesterone  (cytosol)
   Genes: HSD3B1 or HSD3B2

3. HMR_1985
   17alpha-hydroxyprogesterone + H+ + NADPH + O2 => 4-androstene-3,17-dione + acetate + H2O + NADP+  (cytosol)
   Genes: CYP17A1 or BCO2

4. Steroid 21-Monooxygenase
   17alpha-hydroxyprogesterone + H+ + NADPH + O2 => 11-deoxycortisol + H2O + NADP+  (cytosol)
   Genes: CYP21A2 or CYP21A2 or CYP21A2

5. HMR_1995
   11-deoxycortisol + H+ + NADPH + O2 => cortisol + H2O + NADP+  (mitochondria)
   Genes: CYP11B1 or CYP11B2

6. HMR_2000
   cortisol + H+ + NADPH + O2 => 11beta-hydroxyandrost-4-ene-3,17-dione + acetate + H2O + NADP+  (mitochondria)
   Genes: CYP17A1 or CYP11B1 or CYP11B2 or BCO2

7. HMR_1999
   cortisol + H+ + NADPH + O2 => 11beta-hydroxyandrost-4-ene-3,17-dione + acetate + H2O + NADP+  (cytosol)
   Genes: CYP17A1 or CYP11B1 or CYP11B2 or BCO2

8. HMR_2001
   cortisol + H+ + NADPH + O2 => 11beta-hydroxyandrost-4-ene-3,17-dione + acetate + H2O + NADP+  (endoplasmic reticulum)
   Genes: CYP17A1 or CYP11B1 or CYP11B2 or BCO2

9. (reversible)
   4-androstene-3,17-dione + acetate + H2O + NADP+ => 17alpha-hydroxyprogesterone + H+ + NADPH + O2  (endoplasmic reticulum)
   Genes: CYP17A1 or BCO2

10. HMR_1987
   17alpha-hydroxyprogesterone + H+ + NADPH + O2 => 4-androstene-3,17-dione + acetate + H2O + NADP+  (endoplasmic reticulum)
   Genes: CYP17A1 or BCO2